Lysine metabolism in Staphylococcus aureus M0340
Subsystem of AGORA2 Staphylococcus aureus M0340, a genome-scale metabolic model of Staphylococcus aureus M0340, version 2.01. It holds 8 reactions and 10 genes.

1. 4-hydroxy-tetrahydrodipicolinate synthase
   L-Aspartate 4-semialdehyde + Pyruvate ⇌ 4-hydroxy-tetrahydrodipicolinate + H2O + H+  (cytosol)
   Genes: 1157024.3.2062.peg

2. 4-hydroxy-tetrahydrodipicolinate reductase
   4-hydroxy-tetrahydrodipicolinate + H+ + NADH ⇌ H2O + NAD+ + 2,3,4,5-Tetrahydrodipicolinate  (cytosol)
   Genes: 1157024.3.2063.peg

3. L,L-diaminopimelate aminotransferase (irreversible)
   L-glutamate + H2O + H+ + 2,3,4,5-Tetrahydrodipicolinate → LL-2,6-Diaminoheptanedioate + 2-Oxoglutarate  (cytosol)
   Genes: 1157024.3.2064.peg

4. diaminopimelate epimerase, EC 5.1.1.7
   LL-2,6-Diaminoheptanedioate ⇌ meso-2,6-Diaminoheptanedioate  (cytosol)
   Genes: SYQ_RS14245

5. diaminopimelate decarboxylase, EC 4.1.1.20
   meso-2,6-Diaminoheptanedioate + H+ → CO2 + L-lysine  (cytosol)
   Genes: 1157024.3.2003_21.peg or 1157024.3.2413_21.peg

6. lysine decarboxylase, EC 4.1.1.18
   H+ + L-lysine → 1,5-Diaminopentane + CO2  (cytosol)
   Genes: SYQ_RS09320

7. Acetyl-L,L-diaminopimelate aminotransferase, EC 2.6.1.-
   2-Oxoglutarate + N6-Acetyl-LL-2,6-diaminoheptanedioate ⇌ N Acetyl L 2 amino 6 oxopimelate + L-glutamate  (cytosol)
   Genes: 1157024.3.1212.peg or 1157024.3.2065.peg

8. N-acetyl-L,L-diaminopimelate deacetylase irreversible
   H2O + N6-Acetyl-LL-2,6-diaminoheptanedioate → LL-2,6-Diaminoheptanedioate + Acetate  (cytosol)
   Genes: 1157024.3.2066_18.peg

Genes: 1157024.3.2064.peg, 1157024.3.2063.peg, 1157024.3.2062.peg, 1157024.3.1212.peg, 1157024.3.2065.peg, 1157024.3.2066_18.peg, 1157024.3.2003_21.peg, 1157024.3.2413_21.peg, SYQ_RS14245, SYQ_RS09320